Cardiolipin Biosynthesis CL(18:2(9Z,12Z)/16:0/20:4(5Z,8Z,11Z,14Z)/18:0) (SMP0216953)

Organism: Homo sapiens
Category: Metabolite Pathway / Metabolic

Description:
Cardiolipin (CL) is an important component of the inner mitochondrial membrane where it constitutes about 20% of the total lipid composition. It is essential for the optimal function of numerous enzymes that are involved in mitochondrial energy metabolism (Wikipedia). Cardiolipin biosynthesis occurs mainly in the mitochondria, but there also exists an alternative synthesis route for CDP-diacylglycerol that takes place in the endoplasmic reticulum. This second route may supplement this pathway. All membrane-localized enzymes are coloured dark green in the image. First, dihydroxyacetone phosphate (or glycerone phosphate) from glycolysis is used by the cytosolic enzyme glycerol-3-phosphate dehydrogenase [NAD(+)] to synthesize sn-glycerol 3-phosphate. Second, the mitochondrial outer membrane enzyme glycerol-3-phosphate acyltransferase esterifies an acyl-group to the sn-1 position of sn-glycerol 3-phosphate to form 1-acyl-sn-glycerol 3-phosphate (lysophosphatidic acid or LPA). Third, the enzyme 1-acyl-sn-glycerol-3-phosphate acyltransferase converts LPA into phosphatidic acid (PA or 1,2-diacyl-sn-glycerol 3-phosphate) by esterifying an acyl-group to the sn-2 position of the glycerol backbone. PA is then transferred to the inner mitochondrial membrane to continue cardiolipin synthesis. Fourth, magnesium-dependent phosphatidate cytidylyltransferase catalyzes the conversion of PA into CDP-diacylglycerol. Fifth, CDP-diacylglycerol--glycerol-3-phosphate 3-phosphatidyltransferase synthesizes phosphatidylglycerophosphate (PGP). Sixth, phosphatidylglycerophosphatase and protein-tyrosine phosphatase dephosphorylates PGP to form phosphatidylglycerol (PG). Last, cardiolipin synthase catalyzes the synthesis of cardiolipin by transferring a phosphatidyl group from a second CDP-diacylglycerol to PG. It requires a divalent metal cation cofactor.

References:
PMID 16678169, PMID 21173190, PMID 22409430, PMID 16460752, PMID 24549054, PMID 7772607, PMID 14702039, PMID 17974005